# Nucleotide excision repair - Listeria monocytogenes SLCC2755 (serotype 1/2b)
KEGG pathway lmw03420
Organism: Listeria monocytogenes SLCC2755 (serotype 1/2b) (Prokaryotes > Bacteria > Bacilli > Listeria)
Derived from the reference map by orthology, which does not show that the pathway is active here.
Class: Genetic Information Processing > Replication and repair

Nucleotide excision repair (NER) is a mechanism to recognize and repair bulky DNA damage caused by compounds, environmental carcinogens, and exposure to UV-light. In humans hereditary defects in the NER pathway are linked to at least three diseases: xeroderma pigmentosum (XP), Cockayne syndrome (CS), and trichothiodystrophy (TTD). The repair of damaged DNA involves at least 30 polypeptides within two different sub-pathways of NER known as transcription-coupled repair (TCR-NER) and global genome repair (GGR-NER). TCR refers to the expedited repair of lesions located in the actively transcribed strand of genes by RNA polymerase II (RNAP II). In GGR-NER the first step of damage recognition involves XPC-hHR23B complex together with XPE complex (in prokaryotes, uvrAB complex). The following steps of GGR-NER and TCR-NER are similar.

## Genes
* mfd (LMOSLCC2755_0212): transcription-repair coupling factor [K03723; EC 5.6.2.4]
* uvrA (LMOSLCC2755_2493): excinuclease ABC, subunit A [K03701]
* uvrB (LMOSLCC2755_2494): excinuclease ABC, subunit B [K03702]
* uvrC (LMOSLCC2755_1226): excinuclease ABC, C subunit [K03703]
* pcrA (LMOSLCC2755_1817): ATP-dependent DNA helicase [K03657; EC 5.6.2.4]
* polA (LMOSLCC2755_1573): DNA polymerase I [K02335; EC 2.7.7.7]
* ligA (LMOSLCC2755_1816): DNA ligase, NAD-dependent [K01972; EC 6.5.1.2]
* LMOSLCC2755_0160: DNA repair helicase family protein [K10844; EC 5.6.2.3]
